Cardiolipin Biosynthesis CL(18:1(9Z)/20:4(5Z,8Z,11Z,14Z)/22:5(7Z,10Z,13Z,16Z,19Z)/18:0) (SMP0215697)

Organism: Homo sapiens
Category: Metabolic

Summary:
Cardiolipin (CL) is an important component of the inner mitochondrial membrane where it constitutes about 20% of the total lipid composition. It is essential for the optimal function of numerous enzymes that are involved in mitochondrial energy metabolism (Wikipedia). Cardiolipin biosynthesis occurs mainly in the mitochondria, but there also exists an alternative synthesis route for CDP-diacylglycerol that takes place in the endoplasmic reticulum. This second route may supplement this pathway. All membrane-localized enzymes are coloured dark green in the image. First, dihydroxyacetone phosphate (or glycerone phosphate) from glycolysis is used by the cytosolic enzyme glycerol-3-phosphate dehydrogenase [NAD(+)] to synthesize sn-glycerol 3-phosphate. Second, the mitochondrial outer membrane enzyme glycerol-3-phosphate acyltransferase esterifies an acyl-group to the sn-1 position of sn-glycerol 3-phosphate to form 1-acyl-sn-glycerol 3-phosphate (lysophosphatidic acid or LPA). Third, the enzyme 1-acyl-sn-glycerol-3-phosphate acyltransferase converts LPA into phosphatidic acid (PA or 1,2-diacyl-sn-glycerol 3-phosphate) by esterifying an acyl-group to the sn-2 position of the glycerol backbone. PA is then transferred to the inner mitochondrial membrane to continue cardiolipin synthesis. Fourth, magnesium-dependent phosphatidate cytidylyltransferase catalyzes the conversion of PA into CDP-diacylglycerol. Fifth, CDP-diacylglycerol--glycerol-3-phosphate 3-phosphatidyltransferase synthesizes phosphatidylglycerophosphate (PGP). Sixth, phosphatidylglycerophosphatase and protein-tyrosine phosphatase dephosphorylates PGP to form phosphatidylglycerol (PG). Last, cardiolipin synthase catalyzes the synthesis of cardiolipin by transferring a phosphatidyl group from a second CDP-diacylglycerol to PG. It requires a divalent metal cation cofactor.

Reactions among these elements:
1. Dihydroxyacetone phosphate + NADH => Glycerol 3-phosphate + NAD; catalysed by Glycerol-3-phosphate dehydrogenase [NAD(+)], cytoplasmic (GPD1)
2. Oleoyl-CoA + Glycerol 3-phosphate => Coenzyme A + LysoPA(18:1(9Z)/0:0); catalysed by Glycerol-3-phosphate acyltransferase (GPAM), glycerol-3-phosphate acyltransferase
3. LysoPA(18:1(9Z)/0:0) + Arachidonyl-CoA => PA(18:1(9Z)/20:4(5Z,8Z,11Z,14Z)) + Coenzyme A; catalysed by 1-Acyl-sn-glycerol-3-phosphate acyltransferase epsilon (AGPAT5)
4. Cytidine triphosphate + PA(18:1(9Z)/20:4(5Z,8Z,11Z,14Z)) => Pyrophosphate + CDP-DG(18:1(9Z)/20:4(5Z,8Z,11Z,14Z)); catalysed by Phosphatidate cytidylyltransferase 2 (CDS2)
5. CDP-DG(18:1(9Z)/20:4(5Z,8Z,11Z,14Z)) + Glycerol 3-phosphate => PGP(18:1(9Z)/20:4(5Z,8Z,11Z,14Z)) + Cytidine monophosphate; catalysed by CDP-diacylglycerol--glycerol-3-phosphate 3-phosphatidyltransferase, mitochondrial (PGS1)

Proteins:
Glycerol-3-phosphate dehydrogenase [NAD(+)], cytoplasmic (GPD1, P21695); 1-Acyl-sn-glycerol-3-phosphate acyltransferase epsilon (AGPAT5, Q9NUQ2); Phosphatidate cytidylyltransferase 2 (CDS2, O95674); CDP-diacylglycerol--glycerol-3-phosphate 3-phosphatidyltransferase, mitochondrial (PGS1, Q32NB8); Phosphatidylglycerophosphatase and protein-tyrosine phosphatase 1 (PTPMT1, Q8WUK0); Cardiolipin synthase (CRLS1, Q9UJA2); Glycerol-3-phosphate acyltransferase

Genes in the diagram:
GPAM

Metabolites:
Arachidonyl-CoA; CDP-DG(18:1(9Z)/20:4(5Z,8Z,11Z,14Z)); CDP-DG(22:5(7Z,10Z,13Z,16Z,19Z)/18:0); Coenzyme A; Cytidine monophosphate; Cytidine triphosphate; Dihydroxyacetone phosphate; Glycerol 3-phosphate; Hydrogen Ion; LysoPA(18:1(9Z)/0:0); NAD; NADH; Oleoyl-CoA; PA(18:1(9Z)/20:4(5Z,8Z,11Z,14Z)); PG(16:0/16:0); PGP(18:1(9Z)/20:4(5Z,8Z,11Z,14Z)); Phosphate; Pyrophosphate; Water

References:
PMID 16678169, PMID 21173190, PMID 22409430, PMID 18238778, PMID 24549054, PMID 7772607, PMID 14702039, PMID 17974005